SERSYN-PWY, SER-GLYSYN-PWY in an organism or community that the file does not name
Subsystem of Generated from BioCyc Pathway/Genome Database (SystemsBioinformatics/pub-data), a genome-scale metabolic model of an organism or community that the file does not name. It holds 3 reactions and 3 genes.

1. 3-Phospho-D-glycerate:NAD+ 2-oxidoreductase (PGLYCDEHYDROG-RXN), EC 1.1.1.95
   3-phospho-D-glycerate + NAD+ → 3-phosphooxypyruvate + NADH + H+  (CCO-CYTOSOL)
   Genes: BP0155
   Note: BIOCYC: PGLYCDEHYDROG-RXN

2. 3-Phosphoserine:2-oxoglutarate aminotransferase (PSERTRANSAM-RXN), EC 2.6.1.52
   3-phosphooxypyruvate + L-glutamate → 3-phospho-L-serine + 2-oxoglutarate  (CCO-CYTOSOL)
   Genes: BP0945
   Note: BIOCYC: PSERTRANSAM-RXN

3. L-O-Phosphoserine phosphohydrolase (RXN0-5114), EC 3.1.3.3
   3-phospho-L-serine + H2O → L-serine + phosphate  (CCO-CYTOSOL)
   Genes: BP0863
   Note: BIOCYC: RXN0-5114

Genes: BP0155, BP0945, BP0863